EMBL GEMs Eubacterium eligens ATCC 27750: Transport
Organism: Eubacterium eligens ATCC 27750
64 reactions and 56 genes.
The model file names no subsystems; reactions are grouped by the subsystem or pathway that their identifiers have in BiGG, VMH, KEGG or MetaCyc, so a group may be only a fragment of its pathway.

1. 2  hydroxymethyl phenol transport inout via proton symport (2HXMPt6)
   H+ [extracellular space] + 2 Hydroxymethyl phenol [extracellular space] <=> H+ [cytosol] + 2 Hydroxymethyl phenol [cytosol]

2. 5 Methylthio D ribose transport inout via proton symport (5MTRt2)
   5-Methylthio-D-ribose [extracellular space] + H+ [extracellular space] <=> 5-Methylthio-D-ribose [cytosol] + H+ [cytosol]

3. L arabinitol transport via passive diffusion (ABTt_1)
   L Arabinitol [extracellular space] <=> L Arabinitol [cytosol]

4. 4 aminobenzoate extracellular to cytosol (ABZtex)
   4-Aminobenzoate [extracellular space] <=> 4-Aminobenzoate [cytosol]

5. Adenosine transport in via proton symport (ADNt2)
   Adenosine [extracellular space] + H+ [extracellular space] => Adenosine [cytosol] + H+ [cytosol]

6. L-arabinose transport via proton symport (ARBt2r)
   L-Arabinose [extracellular space] + H+ [extracellular space] <=> L-Arabinose [cytosol] + H+ [cytosol]
   Genes: EUBELI_RS08880

7. Arbutin transport via PEPPyr PTS (ARBTpts)
   Phosphoenolpyruvate [cytosol] + Arbutin [extracellular space] => Arbutin 6-phosphate [cytosol] + Pyruvate [cytosol]
   Genes: ptsP and EUBELI_RS10745 and EUBELI_RS07810

8. L asparagine reversible transport via proton symport (ASNt2r)
   L-Asparagine [extracellular space] + H+ [extracellular space] <=> L-Asparagine [cytosol] + H+ [cytosol]

9. Calcium efflux  via ABC system (CA2abc1), EC 3.6.3, 3.6.3.8
   ATP [cytosol] + Calcium [cytosol] + H2O [cytosol] => ADP [cytosol] + H+ [cytosol] + Phosphate [cytosol] + Calcium [extracellular space]
   Genes: EUBELI_RS02455

10. Cadmium transport out via ABC system (CD2abc1), EC 3.6.3.46
   ATP [cytosol] + Cadmium [cytosol] + H2O [cytosol] => ADP [cytosol] + H+ [cytosol] + Phosphate [cytosol] + Cadmium [extracellular space]
   Genes: EUBELI_RS02795 or EUBELI_RS06940

11. Citrate transport in via Ni complex (CITt12)
   Citrate [extracellular space] + H+ [extracellular space] + Nickel [extracellular space] => Citrate [cytosol] + H+ [cytosol] + Nickel [cytosol]

12. Citrate transport in via Zn complex (CITt15)
   Citrate [extracellular space] + H+ [extracellular space] + Zinc [extracellular space] => Citrate [cytosol] + H+ [cytosol] + Zinc [cytosol]

13. Cobalt transport via ABC system (COabc)
   ATP [cytosol] + H2O [cytosol] + Co2+ [extracellular space] => ADP [cytosol] + Co2+ [cytosol] + H+ [cytosol] + Phosphate [cytosol]
   Genes: EUBELI_RS01600 and EUBELI_RS01590 and WP_041687894.1

14. COAt
   CoA [extracellular space] <=> CoA [cytosol]

15. Chromate transport out via proton antiport (CRO4t3)
   H+ [extracellular space] + Chromate [cytosol] => H+ [cytosol] + Chromate [extracellular space]
   Genes: EUBELI_RS10565

16. Copper export via ATPase (Cut1), EC 3.6.3.4
   ATP [cytosol] + Cu2+ [cytosol] + H2O [cytosol] => ADP [cytosol] + H+ [cytosol] + Phosphate [cytosol] + Cu2+ [extracellular space]
   Genes: EUBELI_RS07090

17. Cys Gly transport in via symport (CYSGLYt2ir)
   Cys-Gly [extracellular space] + H+ [extracellular space] => Cys-Gly [cytosol] + H+ [cytosol]

18. L cystine transport via ABC system (CYSTabc)
   ATP [cytosol] + H2O [cytosol] + L-Cystathionine [extracellular space] => ADP [cytosol] + L-Cystathionine [cytosol] + H+ [cytosol] + Phosphate [cytosol]

19. Diacetyl transport out via proton antiport (DACTt3)
   H+ [extracellular space] + Diacetyl [cytosol] => H+ [cytosol] + Diacetyl [extracellular space]

20. D-alanine transport via proton symport (DALAt2r)
   D-Alanine [extracellular space] + H+ [extracellular space] <=> D-Alanine [cytosol] + H+ [cytosol]
   Genes: EUBELI_RS11955

21. Dodecanoate transport via proton symport (DDCAt2pp)
   Dodecanoate (n-C12:0) [periplasm] + H+ [periplasm] => Dodecanoate (n-C12:0) [cytosol] + H+ [cytosol]

22. D-serine transport via proton symport (DSERt2)
   H+ [extracellular space] + D-Serine [extracellular space] <=> H+ [cytosol] + D-Serine [cytosol]
   Genes: EUBELI_RS11955

23. Iron (II) transport via ABC system (FE2abc)
   ATP [cytosol] + H2O [cytosol] + Fe2+ [extracellular space] => ADP [cytosol] + Fe2+ [cytosol] + H+ [cytosol] + Phosphate [cytosol]
   Genes: feoB or obgE or feoB or (EUBELI_RS02770 and feoB)

24. Iron (III) transport via ABC system (FE3abc), EC 3.6.3.30
   ATP [cytosol] + H2O [cytosol] + Fe3+ [extracellular space] => ADP [cytosol] + Fe3+ [cytosol] + H+ [cytosol] + Phosphate [cytosol]
   Genes: (EUBELI_RS07250 and EUBELI_RS07255 and EUBELI_RS07260) or (EUBELI_RS07250 and EUBELI_RS07255 and WP_012740030.1) or (EUBELI_RS07250 and EUBELI_RS07255 and EUBELI_RS09725)

25. Folate transport via proton simport (FOLt)
   H+ [extracellular space] + Folate [extracellular space] <=> H+ [cytosol] + Folate [cytosol]

26. Formate transport in via proton symport (FORt2)
   Formate [extracellular space] + H+ [extracellular space] => Formate [cytosol] + H+ [cytosol]
   Genes: WP_012739705.1

27. D-fructose transport via PEP:Pyr PTS (FRUpts)
   Phosphoenolpyruvate [cytosol] + D-Fructose [extracellular space] => D-Fructose 1-phosphate [cytosol] + Pyruvate [cytosol]
   Genes: EUBELI_RS12745 or (ptsP and EUBELI_RS12745 and EUBELI_RS07810)

28. Galactitol transport via PEP:Pyr PTS (GALTpts)
   Phosphoenolpyruvate [cytosol] + Galactitol [extracellular space] => Galactitol 1-phosphate [cytosol] + Pyruvate [cytosol]

29. D-glucosamine transport via PEP:Pyr PTS (GAMpts)
   Phosphoenolpyruvate [cytosol] + D-Glucosamine [extracellular space] => D-Glucosamine 6-phosphate [cytosol] + Pyruvate [cytosol]
   Genes: ptsP and EUBELI_RS10745 and EUBELI_RS07810

30. D-gluconate transport via proton symport, reversible (GLCNt2r)
   D-Gluconate [extracellular space] + H+ [extracellular space] <=> D-Gluconate [cytosol] + H+ [cytosol]
   Genes: EUBELI_RS06125

31. L-glutamate transport via ABC system (GLUabc), EC 3.6.3.21
   ATP [cytosol] + H2O [cytosol] + L-Glutamate [extracellular space] => ADP [cytosol] + L-Glutamate [cytosol] + H+ [cytosol] + Phosphate [cytosol]
   Genes: EUBELI_RS08165 and EUBELI_RS08170

32. L glutamate transport via proton symport  reversible (GLUt2r)
   L-Glutamate [extracellular space] + H+ [extracellular space] <=> L-Glutamate [cytosol] + H+ [cytosol]
   Genes: gltS

33. Na+/glutamate symport (GLUt4)
   L-Glutamate [extracellular space] + Sodium [extracellular space] => L-Glutamate [cytosol] + Sodium [cytosol]
   Genes: gltS

34. Glycine betaine transport via proton symport, reversible (GLYBt2r)
   Glycine betaine [extracellular space] + H+ [extracellular space] <=> Glycine betaine [cytosol] + H+ [cytosol]

35. Hexadecanoate transport via proton symport (HDCAt2pp)
   H+ [periplasm] + Hexadecanoate (n-C16:0) [periplasm] => H+ [cytosol] + Hexadecanoate (n-C16:0) [cytosol]
   Genes: EUBELI_RS09330

36. Hydroquinone transport inout via proton symport (HQNt6)
   H+ [extracellular space] + Hydroquinone [extracellular space] <=> H+ [cytosol] + Hydroquinone [cytosol]

37. Indoleacetaldehyde transport  extracellular (ID3ACALDt)
   Indole 3 acetaldehyde [cytosol] <=> Indole 3 acetaldehyde [extracellular space]

38. Potassium transport via uniport (facilitated diffusion) (Kt1)
   Potassium [extracellular space] => Potassium [cytosol]
   Genes: EUBELI_RS08115

39. Malate HNa lactate antiporter (MALt10)
   L-Lactate [cytosol] + Sodium [cytosol] + 2 H+ [extracellular space] + L-Malate [extracellular space] => 2 H+ [cytosol] + L-Malate [cytosol] + L-Lactate [extracellular space] + Sodium [extracellular space]
   Genes: EUBELI_RS12775

40. Maltose transport via ABC system (MALTabc), EC 3.6.3.19
   ATP [cytosol] + H2O [cytosol] + Maltose [extracellular space] => ADP [cytosol] + H+ [cytosol] + Maltose [cytosol] + Phosphate [cytosol]

41. MALTHPabc
   ATP [cytosol] + H2O [cytosol] + Maltoheptaose [extracellular space] => ADP [cytosol] + H+ [cytosol] + Maltoheptaose [cytosol] + Phosphate [cytosol]

42. Magnesium transport via ABC system (MG2abc), EC 3.6.3.2
   ATP [cytosol] + H2O [cytosol] + Magnesium [extracellular space] => ADP [cytosol] + H+ [cytosol] + Magnesium [cytosol] + Phosphate [cytosol]
   Genes: EUBELI_RS07570

43. Magnesium transport in/out via permease (no H+) (MGt5)
   Magnesium [extracellular space] => Magnesium [cytosol]
   Genes: WP_012738908.1

44. O-antigen unit (O5) translocase (OAO5t3pp)
   H+ [periplasm] + Undecaprenyl diphosphate galactose-rhamnose-mannose-abequose-acetyl [cytosol] => H+ [cytosol] + Undecaprenyl diphosphate galactose-rhamnose-mannose-abequose-acetyl [periplasm]

45. O-antigen unit (O5) translocase (OAO5t3ex)
   Undecaprenyl diphosphate galactose-rhamnose-mannose-abequose-acetyl [periplasm] => Undecaprenyl diphosphate galactose-rhamnose-mannose-abequose-acetyl [extracellular space]

46. Octadecanoate transport via proton symport (OCDCAt2pp)
   H+ [periplasm] + Octadecanoate (n-C18:0) [periplasm] => H+ [cytosol] + Octadecanoate (n-C18:0) [cytosol]

47. Phosphate transport via ABC system (PIabc), EC 3.6.3.27
   ATP [cytosol] + H2O [cytosol] + Phosphate [extracellular space] => ADP [cytosol] + H+ [cytosol] + 2 Phosphate [cytosol]
   Genes: pstB or (EUBELI_RS02260 and WP_012738719.1 and pstA and pstB)

48. Phosphate transport in/out via three Na+ symporter (PIt7)
   3 Sodium [extracellular space] + Phosphate [extracellular space] => 3 Sodium [cytosol] + Phosphate [cytosol]
   Genes: EUBELI_RS07850

49. Inorganic diphosphatase (sodium translocation) (PPANA)
   H2O [cytosol] + Sodium [cytosol] + Diphosphate [cytosol] => H+ [cytosol] + 2 Phosphate [cytosol] + Sodium [extracellular space]
   Genes: EUBELI_RS13020

50. Raffinose transport in via proton symport (RAFFINt2)
   H+ [extracellular space] + Raffinose [extracellular space] => H+ [cytosol] + Raffinose [cytosol]

51. Riboflavin transport in via proton symport (RIBFLVt2)
   H+ [extracellular space] + Riboflavin [extracellular space] => H+ [cytosol] + Riboflavin [cytosol]
   Genes: EUBELI_RS12755

52. Ferredoxin:NAD oxidoreductase ( 2 protons traslocation) (RNF)
   3 H+ [cytosol] + NAD+ [cytosol] + Ferredoxin (reduced form 4:2) [cytosol] => NADH [cytosol] + 2 H+ [extracellular space] + Ferredoxin (oxidized form 4:2) [cytosol]
   Genes: rsxC and EUBELI_RS04515 and EUBELI_RS04525 and EUBELI_RS04530 and EUBELI_RS04510 and WP_081458288.1

53. Salicin transport via PEP:Pyr PTS (SALCpts)
   Phosphoenolpyruvate [cytosol] + Salicin [extracellular space] => Pyruvate [cytosol] + Salicin 6-phosphate [cytosol]
   Genes: ptsP and EUBELI_RS10745 and EUBELI_RS07810

54. Sulfate transport in via proton symport (SO4t2)
   H+ [extracellular space] + Sulfate [extracellular space] => H+ [cytosol] + Sulfate [cytosol]
   Genes: WP_012738443.1 or WP_012738568.1

55. Spermidine transport via ABC system (SPMDabc), EC 3.6.3.31
   ATP [cytosol] + H2O [cytosol] + Spermidine [extracellular space] => ADP [cytosol] + H+ [cytosol] + Phosphate [cytosol] + Spermidine [cytosol]
   Genes: EUBELI_RS12940 and EUBELI_RS12945 and EUBELI_RS12950 and potA

56. Sulfur diffusion (St)
   Sulfur [extracellular space] <=> Sulfur [cytosol]
   Genes: none (spontaneous)

57. Sulfate transport via ABC system (SULabc), EC 3.6.3.25
   ATP [cytosol] + H2O [cytosol] + Sulfate [extracellular space] => ADP [cytosol] + H+ [cytosol] + Phosphate [cytosol] + Sulfate [cytosol]
   Genes: WP_012738568.1

58. Taurine transport via ABC system (TAURabc), EC 3.6.3.36
   ATP [cytosol] + H2O [cytosol] + Taurine [extracellular space] => ADP [cytosol] + H+ [cytosol] + Phosphate [cytosol] + Taurine [cytosol]
   Genes: WP_012739634.1 and WP_012739635.1 and EUBELI_RS12105

59. Thiosulfate transport via ABC system (TSULabc), EC 3.6.3.25
   ATP [cytosol] + H2O [cytosol] + Thiosulfate [extracellular space] => ADP [cytosol] + H+ [cytosol] + Phosphate [cytosol] + Thiosulfate [cytosol]
   Genes: WP_012738568.1

60. Tetradecanoate transport via proton symport (TTDCAt2pp)
   H+ [periplasm] + Tetradecanoate (n-C14:0) [periplasm] => H+ [cytosol] + Tetradecanoate (n-C14:0) [cytosol]

61. Uracil transport in via proton symport (URAt2)
   H+ [extracellular space] + Uracil [extracellular space] => H+ [cytosol] + Uracil [cytosol]
   Genes: EUBELI_RS06095

62. Urate permease (URATEt_1)
   H+ [extracellular space] + Urate [extracellular space] <=> H+ [cytosol] + Urate [cytosol]

63. Xanthine transport in via proton symport (XANt2)
   H+ [extracellular space] + Xanthine [extracellular space] => H+ [cytosol] + Xanthine [cytosol]
   Genes: EUBELI_RS07270

64. D-xylose transport in via proton symport (XYLt2)
   H+ [extracellular space] + D-Xylose [extracellular space] => H+ [cytosol] + D-Xylose [cytosol]